SRR9274985.asm1 (Gibbons-Lab/2021_microbiome_course_data): Lipids
Organism: an organism or community that the file does not name
3 reactions and 1 gene.
The model file names no subsystems; reactions are grouped by the subsystem or pathway that their identifiers have in BiGG, VMH, KEGG or MetaCyc, so a group may be only a fragment of its pathway.

reaction | equation | compartment | EC | gene rule | PMID
Enoyl CoA hydratase  bacterial | 2-Methylprop-2-enoyl-CoA + H2O + H+ <=> S 3 Hydroxyisobutyryl CoA C25H38N7O18P3S | cytosol | 4.2.1.17 | - | -
3 hydroxyacyl CoA dehydrogenase | 3-Hydroxy-2-methylpropanoate + NAD+ => H+ + S Methylmalonate semialdehyde + NADH | cytosol | - | - | -
B-ketoacyl synthetase (n-C14:0) | Acetyl-CoA + 17 H+ + 6 Malonyl CoA + 12 NADPH => 6 CO2 + 7 CoA + 5 H2O + 12 NADP+ + Tetradecanoate (n-C14:0) | cytosol | 2.3.1.41 | k141_88_39 | -